One subsystem of Path2Models BMID000000141100, a genome-scale metabolic model of Dickeya dadantii (strain Ech703): 1 reaction.
The model assigns no subsystems; reactions are grouped by the KEGG pathway of their KEGG reaction, so a group may be only a fragment of its pathway. Arrows are two-way because the pipeline did not curate directions.

reaction | equation | compartment | EC | gene rule | PMID
2-trans,6-trans-farnesol:NADP+ 1-oxidoreductase | H(+) + (2E,6E)-farnesal + NADPH ⇌ (2E,6E)-farnesol + NADP(+) | intracellular | 1.1.1.216 | - | -

Subsystem: Sesquiterpenoid and triterpenoid biosynthesis